cyclopropane fatty acid (CFA) biosynthesis in an organism or community that the file does not name
Subsystem of filtered-Reactions.tbl (DriesClose/Validation-PaRMMoSaHN), a genome-scale metabolic model of an organism or community that the file does not name. It holds 5 reactions and 1 gene.

reaction | equation | compartment | EC | gene rule | PMID
rxn06373_c0: S-Adenosyl-L-methionine:unsaturated-phospholipid methyltransferase (cyclizing) | S-Adenosyl-L-methionine + Phospholipid olefinic fatty acid -> H+ + S-Adenosyl-homocysteine + Phospholipid cyclopropane fatty acid | cytosol | 2.1.1.79 | KDHFCO_11185 | -
rxn08206_c0: cyclopropane fatty acid synthase (Phosphatidylethanolamine, n-C16:0) | 2 S-Adenosyl-L-methionine + phosphatidylethanolamine dihexadec-9enoyl -> 3 H+ + 2 S-Adenosyl-homocysteine + cyclopropane phosphatidylethanolamine dihexadec-9,10-cyclo-anoyl | cytosol | 2.1.1.79 | KDHFCO_11185 | -
rxn08207_c0: cyclopropane fatty acid synthase (Phosphatidylglycerol, n-C16:0) | 2 S-Adenosyl-L-methionine + Phosphatidylglycerol dihexadec-9-enoyl -> 2 H+ + 2 S-Adenosyl-homocysteine + cyclopropane phosphatidylglycerol dihexadec-9,10-cyclo-anoyl | cytosol | 2.1.1.79 | KDHFCO_11185 | -
rxn08208_c0: cyclopropane fatty acid synthase (Phosphatidylethanolamine, n-C18:0) | 2 S-Adenosyl-L-methionine + phosphatidylethanolamine dioctadec-11-enoyl -> 3 H+ + 2 S-Adenosyl-homocysteine + cyclopropane phosphatidylethanolamine dioctadec-11,12-cyclo-anoyl | cytosol | 2.1.1.79 | KDHFCO_11185 | -
rxn08209_c0: cyclopropane fatty acid synthase (Phosphatidylglycerol, n-C18:0) | 2 S-Adenosyl-L-methionine + Phosphatidylglycerol dioctadec-11-enoyl -> 2 H+ + 2 S-Adenosyl-homocysteine + cyclopropane phosphatidylglycerol dioctadec-11,12-cyclo-anoyl | cytosol | 2.1.1.79 | KDHFCO_11185 | -